KBase model GCF_000013425.1: Fatty Acid Degradation
Organism: Staphylococcus aureus subsp. aureus NCTC 8325
4 reactions and 6 genes.
The model file names no subsystems; reactions are grouped by the subsystem or pathway that their identifiers have in BiGG, VMH, KEGG or MetaCyc, so a group may be only a fragment of its pathway.

reaction | equation | compartment | EC | gene rule | PMID
(S)-3-Hydroxybutanoyl-CoA:NAD+ oxidoreductase | NAD + (S)-3-Hydroxybutyryl-CoA ⇌ NADH + H+ + Acetoacetyl-CoA | cytosol | 1.1.1.211, 1.1.1.35 | SAOUHSC_02625 and SAOUHSC_00196 | -
Acetyl-CoA:acetyl-CoA C-acetyltransferase | 2 Acetyl-CoA ⇌ CoA + Acetoacetyl-CoA | cytosol | 2.3.1.9 | (SAOUHSC_00558 and SAOUHSC_00195 and SAOUHSC_00336) or (SAOUHSC_00336 and SAOUHSC_00558) | -
acyl-CoA dehydrogenase (octanoyl-CoA) | NADH + H+ + (2E)-Octenoyl-CoA → NAD + Octanoyl-CoA | cytosol | - | SAOUHSC_00139 | -
acyl-CoA dehydrogenase (tetradecanoyl-CoA) | NADH + H+ + (2E)-Tetradecenoyl-CoA → NAD + Myristoyl-CoA | cytosol | - | SAOUHSC_00139 | -